One subsystem of 2015_06_04_meoh_model (marichards/methanococcus), a genome-scale metabolic model of an organism or community that the file does not name: 3 reactions and 1 gene.
The model file names no subsystems; reactions are grouped by the subsystem or pathway that their identifiers have in BiGG, VMH, KEGG or MetaCyc, so a group may be only a fragment of its pathway.

- 2-Oxoglutarate + L-Leucine <-> L-Glutamate + 4MOP in the cytosol. L-Leucine:2-oxoglutarate aminotransferase (EC 2.6.1.42, 2.6.1.6, 2.6.1.67), encoded by mmp0132.
- 2-Oxoglutarate + L-Isoleucine <-> L-Glutamate + 3MOP in the cytosol. L-Isoleucine:2-oxoglutarate aminotransferase (EC 2.6.1.42), encoded by mmp0132.
- 2-Oxoglutarate + L-Valine <-> 3-Methyl-2-oxobutanoate + L-Glutamate in the cytosol. L-Valine:2-oxoglutarate aminotransferase (EC 2.6.1.42, 2.6.1.6), encoded by mmp0132.

Subsystem: Valine, leucine and isoleucine degradation